AGORA2 Butyricimonas virosa ERR2221144: Nucleotide interconversion
Organism: Butyricimonas virosa ERR2221144
39 reactions and 19 genes.

1. 2,3-Cyclic UMP 3-nucleotidohydrolase (23PDE2), EC 3.1.4.16
   2,3-cyclic UMP(1-) + Water → 3-UMP(2-) + proton  (cytosol)
   Genes: ERR2221144.contigs.RAST.CDS.1303

2. 2,3-Cyclic CMP 3-nucleotidohydrolase (23PDE4), EC 3.1.4.16
   2,3-Cyclic CMP + Water → 3-cmp + proton  (cytosol)
   Genes: ERR2221144.contigs.RAST.CDS.1303

3. 2,3-Cyclic AMP 3-nucleotidohydrolase (23PDE7), EC 3.1.4.16
   2,3-Cyclic AMP + Water → 3-AMP(2-) + proton  (cytosol)
   Genes: ERR2221144.contigs.RAST.CDS.1303

4. 2,3-Cyclic GMP 3-nucleotidohydrolase (23PDE9), EC 3.1.4.16
   2,3-Cyclic GMP + Water → 3-GMP + proton  (cytosol)
   Genes: ERR2221144.contigs.RAST.CDS.1303

5. Adenylate Kinase (ADK1), EC 2.7.4.3
   AMP + ATP ⇌ 2 ADP  (cytosol)
   Genes: ERR2221144.contigs.RAST.CDS.2761

6. Adenylosuccinate Synthase (ADSS), EC 6.3.4.4
   L-aspartate + GTP + IMP → N6-(1,2-Dicarboxyethyl)-AMP + GDP + 2 proton + hydrogenphosphate  (cytosol)
   Genes: ERR2221144.contigs.RAST.CDS.860

7. AMP nucleosidase (AMPN), EC 3.2.2.4
   AMP + Water → Adenine + alpha-D-Ribose 5-phosphate  (cytosol)
   Genes: ERR2221144.contigs.RAST.CDS.2251

8. adenine deaminase (ADD), EC 3.5.4.2
   Adenine + Water + proton → Hypoxanthine + Ammonium  (cytosol)
   Genes: ERR2221144.contigs.RAST.CDS.1368

9. Purine-Nucleoside Phosphorylase (Adenosine) (PUNP1), EC 2.4.2.1
   Adenosine + hydrogenphosphate ⇌ Adenine + alpha-D-Ribose 1-phosphate  (cytosol)
   Genes: ERR2221144.contigs.RAST.CDS.1659 or ERR2221144.contigs.RAST.CDS.272

10. Purine-Nucleoside Phosphorylase (Xanthosine) (PUNP7), EC 2.4.2.-, 2.4.2.1
   hydrogenphosphate + xanthosine ⇌ alpha-D-Ribose 1-phosphate + Xanthine  (cytosol)
   Genes: ERR2221144.contigs.RAST.CDS.272 or ERR2221144.contigs.RAST.CDS.1659

11. 3, 5-Bisphosphate Nucleotidase (BPNT), EC 3.1.3.7, 3.1.3.97
   Water + adenosine 3,5-bismonophosphate(4-) → AMP + hydrogenphosphate  (cytosol)

12. ATPcytidine 5-Phosphotransferase (CYTDK1), EC 2.7.1.213, 2.7.1.48
   ATP + Cytidine → ADP + CMP + proton  (cytosol)
   Genes: ERR2221144.contigs.RAST.CDS.1412

13. cytidine kinase (GTP) (CYTDK2), EC 2.7.1.213, 2.7.1.48
   Cytidine + GTP → CMP + GDP + proton  (cytosol)
   Genes: ERR2221144.contigs.RAST.CDS.1412

14. ITPcytidine 5-phosphotransferase (CYTDK3), EC 2.7.4.14
   Cytidine + ITP(3-) → CMP + proton + IDP(3-)  (cytosol)
   Genes: ERR2221144.contigs.RAST.CDS.1120 or ERR2221144.contigs.RAST.CDS.366

15. Cytidylate Kinase (CMP) (CYTK1), EC 2.7.4.14, 2.7.4.25
   ATP + CMP ⇌ ADP + CDP  (cytosol)
   Genes: ERR2221144.contigs.RAST.CDS.1120 or ERR2221144.contigs.RAST.CDS.366

16. Nucleoside-Diphosphate Kinase (ATP:CDP) (NDPK3), EC 2.7.4.6
   ATP + CDP ⇌ ADP + CTP  (cytosol)

17. ribonucleoside-triphosphate reductase (CTP) (RNTR3), EC 1.17.4.2
   CTP + Reduced thioredoxin → dCTP + Water + Oxidized thioredoxin  (cytosol)
   Genes: ERR2221144.contigs.RAST.CDS.3017

18. Cytidylate Kinase (dCMP) (CYTK2), EC 2.7.4.13, 2.7.4.14, 2.7.4.25
   ATP + dCMP ⇌ ADP + dCDP  (cytosol)
   Genes: ERR2221144.contigs.RAST.CDS.1120 or ERR2221144.contigs.RAST.CDS.366

19. Deoxyguanylate Kinase (dGMP:ATP) (DGK1), EC 2.7.4.12, 2.7.4.13, 2.7.4.8
   ATP + dGMP ⇌ ADP + dGDP  (cytosol)
   Genes: ERR2221144.contigs.RAST.CDS.2636

20. Deoxyuridine Phosphorylase (DURIPP), EC 2.4.2.1, 2.4.2.2, 2.4.2.3, 2.4.2.4
   Deoxyuridine + hydrogenphosphate ⇌ 2-Deoxy-D-ribose 1-phosphate + uracil  (cytosol)
   Genes: ERR2221144.contigs.RAST.CDS.272 or ERR2221144.contigs.RAST.CDS.1659

21. IMP Dehydrogenase (IMPD), EC 1.1.1.205
   Water + IMP + Nicotinamide adenine dinucleotide → proton + Nicotinamide adenine dinucleotide - reduced + Xanthosine 5-phosphate  (cytosol)
   Genes: ERR2221144.contigs.RAST.CDS.1580

22. GMP Synthase (GMPS2), EC 6.3.5.2
   ATP + L-glutamine + Water + Xanthosine 5-phosphate → AMP + L-glutamate + GMP + 2 proton + Diphosphate  (cytosol)
   Genes: ERR2221144.contigs.RAST.CDS.3674 or ERR2221144.contigs.RAST.CDS.1708

23. Guanylate Kinase (GMP:ATP) (GK1), EC 2.7.4.8
   ATP + GMP ⇌ ADP + GDP  (cytosol)
   Genes: ERR2221144.contigs.RAST.CDS.2636

24. guanylate kinase (GMPdATP) (GK2), EC 2.7.4.8
   dATP + GMP ⇌ dADP + GDP  (cytosol)
   Genes: ERR2221144.contigs.RAST.CDS.2636

25. ATP:AMP Phosphotransferase Ec:2.7.4.11 (r0345)
   ATP + dAMP(2-) ⇌ ADP + dADP  (cytosol)
   Genes: ERR2221144.contigs.RAST.CDS.2761

26. Nucleoside-Diphosphate Kinase (ATP:GDP) (NDPK1), EC 2.7.4.6
   ATP + GDP ⇌ ADP + GTP  (cytosol)

27. Nucleoside-Diphosphate Kinase (ATP:UDP) (NDPK2), EC 2.7.4.6
   ATP + UDP ⇌ ADP + UTP  (cytosol)

28. CTP Synthase (NH3) (CTPS1), EC 6.3.4.2
   ATP + Ammonium + UTP → ADP + CTP + 2 proton + hydrogenphosphate  (cytosol)
   Genes: ERR2221144.contigs.RAST.CDS.810

29. UTPcytidine 5-phosphotransferase (CYTDK4), EC 2.7.1.48
   Cytidine + UTP → CMP + proton + UDP  (cytosol)
   Genes: ERR2221144.contigs.RAST.CDS.1412

30. ribonucleoside-triphosphate reductase (UTP) (RNTR4), EC 1.17.4.2
   Reduced thioredoxin + UTP → dUTP + Water + Oxidized thioredoxin  (cytosol)
   Genes: ERR2221144.contigs.RAST.CDS.3017

31. guanosine-3,5-bis(diphosphate) 3-diphosphatase (PPGPPDP), EC 3.1.7.2
   Water + Guanosine 3,5-bis(diphosphate) → GDP + Diphosphate  (cytosol)
   Genes: ERR2221144.contigs.RAST.CDS.858

32. ribonucleoside-triphosphate reductase (ATP) (RNTR1), EC 1.17.4.2
   ATP + Reduced thioredoxin → dATP + Water + Oxidized thioredoxin  (cytosol)
   Genes: ERR2221144.contigs.RAST.CDS.3017

33. ribonucleoside-triphosphate reductase (GTP) (RNTR2), EC 1.17.4.2
   GTP + Reduced thioredoxin → dGTP + Water + Oxidized thioredoxin  (cytosol)
   Genes: ERR2221144.contigs.RAST.CDS.3017

34. Nucleoside triphosphate tripolyhydrolase (NTPTP1), EC 3.1.5.1
   dGTP + Water → Deoxyguanosine + triphosphate(5-)  (cytosol)
   Genes: ERR2221144.contigs.RAST.CDS.500

35. adenylate kinase (Inorganic triphosphate) (ADK2), EC 2.7.4.3
   AMP + triphosphate(5-) ⇌ ADP + Diphosphate  (cytosol)
   Genes: ERR2221144.contigs.RAST.CDS.2761

36. Thymidylate Synthase (TMDS), EC 2.1.1.45
   dUMP + 5,10-Methylenetetrahydrofolate → 7,8-Dihydrofolate + dTMP  (cytosol)
   Genes: ERR2221144.contigs.RAST.CDS.2224

37. DTMP Kinase (DTMPK), EC 2.7.4.12, 2.7.4.13, 2.7.4.9
   ATP + dTMP → ADP + dTDP  (cytosol)

38. Nucleoside-Diphosphate Kinase (ATP:dTDP) (NDPK4), EC 2.7.4.6
   ATP + dTDP ⇌ ADP + dTTP  (cytosol)

39. UMP Kinase (UMPK), EC 2.7.4.14, 2.7.4.22, 2.7.4.4
   ATP + UMP ⇌ ADP + UDP  (cytosol)